# Ascorbate and aldarate metabolism - Acinetobacter baumannii AB5075-UW
KEGG pathway aban00053
Organism: Acinetobacter baumannii AB5075-UW (Prokaryotes > Bacteria > other Gammaproteobacteria > Acinetobacter)
The steps and any description are KEGG's general ones. This genome's genes are matched to them by orthology.
Class: Metabolism > Carbohydrate metabolism

Reactions:
UDP-glucose => UDP-glucuronate. UDP-glucose + H2O + 2 NAD+ <=> UDP-glucuronate + 2 NADH + 2 H+ (R00286, EC 1.1.1.22). Catalysed by UDPglucose 6-dehydrogenase: ABUW_3818.
L-Galactose => L-Galactono-1,4-lactone. L-Galactose + NAD+ <=> L-Galactono-1,4-lactone + NADH + H+ (R07675, EC 1.1.1.122). Catalysed by D-threo-aldose 1-dehydrogenase: ABUW_1480.
D-Glucarate <=> 5-Dehydro-4-deoxy-D-glucarate. D-Glucarate <=> 5-Dehydro-4-deoxy-D-glucarate + H2O (R02752, EC 4.2.1.40). Catalysed by glucarate dehydratase: gudD (ABUW_2789).
5-Dehydro-4-deoxy-D-glucarate <=> 2,5-Dioxopentanoate. 5-Dehydro-4-deoxy-D-glucarate <=> 2,5-Dioxopentanoate + H2O + CO2 (R02279, EC 4.2.1.41). Catalysed by 5-dehydro-4-deoxyglucarate dehydratase: kdgD (ABUW_2788).
2,5-Dioxopentanoate <=> 2-Oxoglutarate. 2,5-Dioxopentanoate + NADP+ + H2O <=> 2-Oxoglutarate + NADPH + H+ (R00264, EC 1.2.1.26). Catalysed by 2,5-dioxopentanoate dehydrogenase: ABUW_1884, ABUW_1933, aldH (ABUW_2542), ABUW_2787.
D-Glucarate <=> 2-Dehydro-3-deoxy-D-glucarate. D-Glucarate <=> 2-Dehydro-3-deoxy-D-glucarate + H2O (R08056, EC 4.2.1.40). Catalysed by glucarate dehydratase: gudD.
L-Arabinonate <=> 2-Dehydro-3-deoxy-L-arabinonate. L-Arabinonate <=> 2-Dehydro-3-deoxy-L-arabinonate + H2O (R02522, EC 4.2.1.25). Catalysed by L-arabonate dehydrase: ABUW_1881.
D-Galactarate <=> 5-Dehydro-4-deoxy-D-glucarate. D-Galactarate <=> 5-Dehydro-4-deoxy-D-glucarate + H2O (R05608, EC 4.2.1.42). Catalysed by galactarate dehydratase: garD (ABUW_2791).
